2-Acyl-sn-glycero-3-phosphoethanolamine (N-C14:0) metabolism (SMP0699108)

Organism: Yersinia enterocolitica
Category: Metabolite Pathway / Metabolic
Propagated by homology from SMP0653515

Summary:
The metabolism of 1-Acyl-sn-glycero-3-phosphoethanolamine compounds represents a tightly coordinated sequence of biosynthetic and degradative processes that connect lipid metabolism with central carbon pathways such as glycolysis. The pathway typically begins with the formation of glycerol 3-phosphate, generated through the NADPH-dependent reduction of dihydroxyacetone phosphate (DHAP) by glycerol-3-phosphate dehydrogenase, linking the lipid pathway to glycolytic intermediates. This glycerol 3-phosphate then serves as a foundational scaffold for phospholipid biosynthesis. In the first acylation step, glycerol-3-phosphate acyltransferase transfers an acyl group from a corresponding acyl-CoA (such as lauroyl-, myristoyl-, or palmitoyl-CoA) to the sn-1 position, producing a lysophosphatidic acid (LysoPA) species. A second acyl chain, typically unsaturated, is added at the sn-2 position by 1-acylglycerol-3-phosphate O-acyltransferase, forming a fully acylated phosphatidic acid (PA). This PA is then activated by CDP-diglyceride synthetase using cytidine triphosphate (CTP) to yield CDP-diacylglycerol (CDP-DG), a key intermediate in the biosynthesis of phospholipids. Through the action of phosphatidylserine synthase, L-serine is incorporated to form phosphatidylserine (PS), which is subsequently decarboxylated by phosphatidylserine decarboxylase to produce phosphatidylethanolamine (PE). This PE can then undergo N-acylation of its ethanolamine headgroup, catalyzed by phospholipase A1, which transfers an additional acyl group (often saturated) from an acyl-CoA to form 1-Acyl-sn-glycero-3-phosphoethanolamine (N-acyl-PE). At this point, the N-acyl-PE molecule may function as a membrane-associated signaling or structural lipid. However, it can also be routed back into central metabolism. Glycerophosphoryl diester phosphodiesterase hydrolyzes the compound to yield 1-acyl-sn-glycerol 3-phosphate, ethanolamine, and a proton. The liberated ethanolamine is further catabolized by ethanolamine ammonia-lyase, which converts it into acetaldehyde and ammonia. Acetaldehyde is then oxidized by acetaldehyde dehydrogenase in the presence of NAD⁺ and Coenzyme A to form acetyl-CoA, a core metabolic intermediate that feeds directly into the TCA cycle or glycolysis via the acetyl-CoA.